Fatty Acid Elongation (Saturated) (SMP0393973)

Organism: Escherichia coli str. K-12 substr. DH10B
Category: Metabolite Pathway / Metabolic

Description
The fatty acid elongation pathway shows an elongation cycle of an acyl-ACP chain by adding two carbons. Acetoacetyl-acp is produced from interaction of 3-oxoacyl-acp synthase 3 with malonyl-acp and Acetyl-CoA, and then Acetoacetyl-acp produce a 3-oxoacyl acp spontaneously. 3-oxoacyl acp will undergo the cycles of the elongation. The first step is converting the oxoacyl acp into a (3R) 3-hydroxyacyl(acp) through a 3-oxoacyl[acp] reductase.This second step converts the hydroxyacyl into a trans 2 enoyl acp through a protein complex conformed of a hydroxomyristoyl dehydratase and a hydroxydecanoyl dehydratase. The third step can be reached through two different reactions with a enoyl-acp reductase, involving NADPH or NADH. This leads to the production of a 2,3,4-saturated fatty acyl acp. For the final step the 2,3,4 fatty acyl acp is turned into a oxoacyl acp through a 3-oxoacyl acp synthase protein complex. The products of multiple of the elongation cycle are phospholipids, lipoproteins (saturated fatty acids), lauric and other fatty acid-containing compounds.

References
PMID 1355089, PMID 9339543, PMID 9278503, PMID 3040739, PMID 3040734, PMID 9205837, PMID 1682920, PMID 1370469, PMID 2660106, PMID 2575489, PMID 1339356, PMID 1314802, PMID 7700236, PMID 1551888, PMID 16738553, PMID 14996818, PMID 1556094, PMID 8905232, PMID 2832401, PMID 1505031, PMID 3277952